Cardiolipin Biosynthesis CL(12:0/i-14:0/a-17:0/i-21:0) (SMP0193722)

Organism: Homo sapiens
Category: Metabolite Pathway / Metabolic

Summary
Cardiolipin (CL) is an important component of the inner mitochondrial membrane where it constitutes about 20% of the total lipid composition. It is essential for the optimal function of numerous enzymes that are involved in mitochondrial energy metabolism (Wikipedia). Cardiolipin biosynthesis occurs mainly in the mitochondria, but there also exists an alternative synthesis route for CDP-diacylglycerol that takes place in the endoplasmic reticulum. This second route may supplement this pathway. All membrane-localized enzymes are coloured dark green in the image. First, dihydroxyacetone phosphate (or glycerone phosphate) from glycolysis is used by the cytosolic enzyme glycerol-3-phosphate dehydrogenase [NAD(+)] to synthesize sn-glycerol 3-phosphate. Second, the mitochondrial outer membrane enzyme glycerol-3-phosphate acyltransferase esterifies an acyl-group to the sn-1 position of sn-glycerol 3-phosphate to form 1-acyl-sn-glycerol 3-phosphate (lysophosphatidic acid or LPA). Third, the enzyme 1-acyl-sn-glycerol-3-phosphate acyltransferase converts LPA into phosphatidic acid (PA or 1,2-diacyl-sn-glycerol 3-phosphate) by esterifying an acyl-group to the sn-2 position of the glycerol backbone. PA is then transferred to the inner mitochondrial membrane to continue cardiolipin synthesis. Fourth, magnesium-dependent phosphatidate cytidylyltransferase catalyzes the conversion of PA into CDP-diacylglycerol. Fifth, CDP-diacylglycerol--glycerol-3-phosphate 3-phosphatidyltransferase synthesizes phosphatidylglycerophosphate (PGP). Sixth, phosphatidylglycerophosphatase and protein-tyrosine phosphatase dephosphorylates PGP to form phosphatidylglycerol (PG). Last, cardiolipin synthase catalyzes the synthesis of cardiolipin by transferring a phosphatidyl group from a second CDP-diacylglycerol to PG. It requires a divalent metal cation cofactor.

Reactions among these elements
1. Dihydroxyacetone phosphate + NADH => Glycerol 3-phosphate + NAD; enzyme: Glycerol-3-phosphate dehydrogenase [NAD(+)], cytoplasmic (GPD1)
2. Lauroyl-CoA + Glycerol 3-phosphate => Coenzyme A + LysoPA(12:0/0:0); enzyme: Glycerol-3-phosphate acyltransferase (GPAM), glycerol-3-phosphate acyltransferase

Proteins
Glycerol-3-phosphate dehydrogenase [NAD(+)], cytoplasmic (GPD1, P21695); 1-Acyl-sn-glycerol-3-phosphate acyltransferase epsilon (AGPAT5, Q9NUQ2); Phosphatidate cytidylyltransferase 2 (CDS2, O95674); CDP-diacylglycerol--glycerol-3-phosphate 3-phosphatidyltransferase, mitochondrial (PGS1, Q32NB8); Phosphatidylglycerophosphatase and protein-tyrosine phosphatase 1 (PTPMT1, Q8WUK0); Cardiolipin synthase (CRLS1, Q9UJA2); Glycerol-3-phosphate acyltransferase

Genes in the diagram
GPAM

Metabolites
CDP-DG(a-17:0/i-21:0); Coenzyme A; Cytidine monophosphate; Cytidine triphosphate; Dihydroxyacetone phosphate; Glycerol 3-phosphate; Hydrogen Ion; Isotetradecanoyl-CoA; Lauroyl-CoA; LysoPA(12:0/0:0); NAD; NADH; PG(16:0/16:0); Phosphate; Pyrophosphate; Water

References
PMID 16678169, PMID 21173190, PMID 22409430, PMID 16460752, PMID 24549054, PMID 7772607, PMID 14702039, PMID 17974005